One subsystem of MGYG000317366.gff (ParkinsonLab/ChickenGIT_modeling), a genome-scale metabolic model of an organism or community that the file does not name: 3 reactions and 2 genes.

1. Formate:tetrahydrofolate ligase (ADP-forming), EC 6.3.4.3
   ATP + Formate + Tetrahydrofolate → Phosphate + ADP + 10-Formyltetrahydrofolate  (cytosol)
   Genes: MGYG000317366_13_18578_20233

2. 5,10-Methenyltetrahydrofolate 5-hydrolase(decyclizing), EC 3.5.4.9
   H2O + 5-10-Methenyltetrahydrofolate ⇌ H+ + 10-Formyltetrahydrofolate  (cytosol)
   Genes: MGYG000317366_25_12483_11656

3. 5,10-methylenetetrahydrofolate:NADP+ oxidoreductase, EC 1.5.1.5
   NADP + 5-10-Methylenetetrahydrofolate ⇌ NADPH + 5-10-Methenyltetrahydrofolate  (cytosol)
   Genes: MGYG000317366_25_12483_11656

Subsystem: reductive acetyl coenzyme A pathway I (homoacetogenic bacteria)